MGYG000316425.gff (ParkinsonLab/ChickenGIT_modeling): UDP-N-acetylmuramoyl-pentapeptide biosynthesis II (lysine-containing)
Organism: an organism or community that the file does not name
5 reactions and 5 genes.
The model file names no subsystems; reactions are grouped by the subsystem or pathway that their identifiers have in BiGG, VMH, KEGG or MetaCyc, so a group may be only a fragment of its pathway.

reaction | equation | compartment | EC | gene rule | PMID
Phosphoenolpyruvate:UDP-N-acetyl-D-glucosamine 1-carboxyvinyl-transferase | UDP-N-acetylglucosamine + Phosphoenolpyruvate → Phosphate + UDP-N-acetylglucosamine enolpyruvate | cytosol | 2.5.1.7 | MGYG000316425_3_92883_94130 | -
D-AlanineD-Alanine ligase (ADP-forming) | ATP + 2 D-Alanine → ADP + Phosphate + H+ + Ala-Ala | cytosol | 6.3.2.4 | MGYG000316425_3_85966_87045 | -
UDP-N-acetylmuramate:L-alanine ligase (ADP-forming) | ATP + L-Alanine + UDP-MurNAc → ADP + Phosphate + H+ + UDP-N-acetylmuramoyl-L-alanine | cytosol | 6.3.2.8 | MGYG000316425_9_27732_26401 | -
UDP-N-acetylmuramoyl-L-alanine:D-glutamate ligase(ADP-forming) | ATP + D-Glutamate + UDP-N-acetylmuramoyl-L-alanine → ADP + Phosphate + H+ + UDP-N-acetylmuramoyl-L-alanyl-D-glutamate | cytosol | 6.3.2.9 | MGYG000316425_3_90183_91475 | -
UDP-N-acetylmuramoyl-L-alanyl-D-glutamate:L-lysine gamma-ligase (ADP-forming) | ATP + UDP-N-acetylmuramoyl-L-alanyl-D-glutamate + L-Lysine → ADP + Phosphate + H+ + UDP-N-acetylmuramoyl-L-alanyl-D-glutamyl-L-lysine | cytosol | 6.3.2.7 | MGYG000316425_3_87500_88900 | -

Genes: MGYG000316425_3_92883_94130, MGYG000316425_3_85966_87045, MGYG000316425_3_90183_91475, MGYG000316425_3_87500_88900, MGYG000316425_9_27732_26401